ModelinRefCondition_sqdg181_9_c (bgoli/cbmpy-dev): Galactolipids metabolism
Organism: an organism or community that the file does not name
23 reactions.
The model file names no subsystems; reactions are grouped by the subsystem or pathway that their identifiers have in BiGG, VMH, KEGG or MetaCyc, so a group may be only a fragment of its pathway.

reaction | equation | compartment | EC | gene rule | PMID
PAPA183_6_9_12: Phosphatidate phosphatase (n-C18_3) | H2O + 1,2-dioctadec-6-9-12-trienoyl-sn-glycerol 3-phosphate => Phosphate + 1,2-Diacyl-sn-glycerol (dioctadec-6-9-12-trienoyl, n-C18_3) | cytosol | - | - | -
MGDG183_6_9_12: UDPgalactose_1,2-diacylglycerol 3-beta-D-galactosyltransferase (n-C18_3) | UDPgalactose + 1,2-Diacyl-sn-glycerol (dioctadec-6-9-12-trienoyl, n-C18_3) => H+ + UDP + 1,2-Diacyl-3-beta-D-galactosyl-sn-glycerol (n-C18_3) | cytosol | - | - | -
DGDG183_6_9_12: digalactosyldiacylglycerol synthase (n-C18_3) | UDPgalactose + 1,2-Diacyl-3-beta-D-galactosyl-sn-glycerol (n-C18_3) => UDP + Digalactosyl-diacylglycerol(n-C18_3) | cytosol | - | - | -
PAPA181_9: Phosphatidate phosphatase (n-C18_1) | H2O + 1,2-dioctadec-9-enoyl-sn-glycerol 3-phosphate => Phosphate + 1,2-Diacyl-sn-glycerol (dioctadec-9-enoyl, n-C18_1) | cytosol | - | - | -
MGDG181_9: UDPgalactose_1,2-diacylglycerol 3-beta-D-galactosyltransferase (n-C18_1) | UDPgalactose + 1,2-Diacyl-sn-glycerol (dioctadec-9-enoyl, n-C18_1) => H+ + UDP + 1,2-Diacyl-3-beta-D-galactosyl-sn-glycerol (n-C18_1) | cytosol | - | - | -
DGDG181_9: digalactosyldiacylglycerol synthase (n-C18_1) | UDPgalactose + 1,2-Diacyl-3-beta-D-galactosyl-sn-glycerol (n-C18_1) => UDP + Digalactosyl-diacylglycerol(n-C18_1) | cytosol | - | - | -
PAPA184_6_9_12_15: Phosphatidate phosphatase (n-C18_4) | H2O + 1,2-dioctadec-6-9-12-15-tetraenoyl-sn-glycerol 3-phosphate => Phosphate + 1,2-Diacyl-sn-glycerol (dioctadec-6-9-12-15-tetraenoyl, n-C18_4) | cytosol | - | - | -
MGDG184_6_9_12_15: UDPgalactose_1,2-diacylglycerol 3-beta-D-galactosyltransferase (n-C18_4) | UDPgalactose + 1,2-Diacyl-sn-glycerol (dioctadec-6-9-12-15-tetraenoyl, n-C18_4) => H+ + UDP + 1,2-Diacyl-3-beta-D-galactosyl-sn-glycerol (n-C18_4) | cytosol | - | - | -
DGDG184_6_9_12_15: digalactosyldiacylglycerol synthase (n-C18_4) | UDPgalactose + 1,2-Diacyl-3-beta-D-galactosyl-sn-glycerol (n-C18_4) => UDP + Digalactosyl-diacylglycerol(n-C18_4) | cytosol | - | - | -
PAPA182_9_12: Phosphatidate phosphatase (n-C18_2) | H2O + 1,2-dioctadec-9-12-dienoyl-sn-glycerol 3-phosphate => Phosphate + 1,2-Diacyl-sn-glycerol (dioctadec-9-12-dienoyl, n-C18_2) | cytosol | - | - | -
MGDG182_9_12: UDPgalactose_1,2-diacylglycerol 3-beta-D-galactosyltransferase (n-C18_2) | UDPgalactose + 1,2-Diacyl-sn-glycerol (dioctadec-9-12-dienoyl, n-C18_2) => H+ + UDP + 1,2-Diacyl-3-beta-D-galactosyl-sn-glycerol (n-C18_2) | cytosol | - | - | -
DGDG182_9_12: digalactosyldiacylglycerol synthase (n-C18_2) | UDPgalactose + 1,2-Diacyl-3-beta-D-galactosyl-sn-glycerol (n-C18_2) => UDP + Digalactosyl-diacylglycerol(n-C18_2) | cytosol | - | - | -
MGDG160: UDPgalactose_1,2-diacylglycerol 3-beta-D-galactosyltransferase (n-C16_0) | UDPgalactose + 1,2-Diacyl-sn-glycerol (dihexadecanoyl, n-C16_0) => H+ + 1,2-Diacyl-3-beta-D-galactosyl-sn-glycerol (n-C16) + UDP | cytosol | - | - | -
DGDG160: digalactosyldiacylglycerol synthase (n-C16_0) | UDPgalactose + 1,2-Diacyl-3-beta-D-galactosyl-sn-glycerol (n-C16) => Digalactosyl-diacylglycerol(n-C16) + UDP | cytosol | - | - | -
MGDG161: UDPgalactose_1,2-diacylglycerol 3-beta-D-galactosyltransferase (n-C16_1) | UDPgalactose + 1,2-Diacyl-sn-glycerol (dihexadec-9-enoyl, n-C16_1) => H+ + UDP + 1,2-Diacyl-3-beta-D-galactosyl-sn-glycerol (n-C16_1) | cytosol | - | - | -
DGDG161: digalactosyldiacylglycerol synthase (n-C16_1) | UDPgalactose + 1,2-Diacyl-3-beta-D-galactosyl-sn-glycerol (n-C16_1) => UDP + Digalactosyl-diacylglycerol(n-C16_1) | cytosol | - | - | -
MGDG181: UDPgalactose_1,2-diacylglycerol 3-beta-D-galactosyltransferase (n-C18_1) | UDPgalactose + 1,2-Diacyl-sn-glycerol (dioctadec-11-enoyl, n-C18_1) => H+ + UDP + 1,2-Diacyl-3-beta-D-galactosyl-sn-glycerol (n-C18_1) | cytosol | - | - | -
DGDG181: digalactosyldiacylglycerol synthase (n-C18_1) | UDPgalactose + 1,2-Diacyl-3-beta-D-galactosyl-sn-glycerol (n-C18_1) => UDP + Digalactosyl-diacylglycerol(n-C18_1) | cytosol | - | - | -
MGDG180: UDPgalactose_1,2-diacylglycerol 3-beta-D-galactosyltransferase (n-C18_0) | UDPgalactose + 1,2-Diacyl-sn-glycerol (dioctadecanoyl, n-C18_0) => H+ + UDP + 1,2-Diacyl-3-beta-D-galactosyl-sn-glycerol (n-C18_0) | cytosol | - | - | -
DGDG180: digalactosyldiacylglycerol synthase (n-C18_0) | UDPgalactose + 1,2-Diacyl-3-beta-D-galactosyl-sn-glycerol (n-C18_0) => UDP + Digalactosyl-diacylglycerol(n-C18_0) | cytosol | - | - | -
PAPA183_9_12_15: Phosphatidate phosphatase (n-C18_3) | H2O + 1,2-dioctadec-9-12-15-trienoyl-sn-glycerol 3-phosphate => Phosphate + 1,2-Diacyl-sn-glycerol (dioctadec-9-12-15-trienoyl, n-C18_3) | cytosol | - | - | -
MGDG183_9_12_15: UDPgalactose_1,2-diacylglycerol 3-beta-D-galactosyltransferase (n-C18_3) | UDPgalactose + 1,2-Diacyl-sn-glycerol (dioctadec-9-12-15-trienoyl, n-C18_3) => H+ + UDP + 1,2-Diacyl-3-beta-D-galactosyl-sn-glycerol (n-C18_3) | cytosol | - | - | -
DGDG183_9_12_15: digalactosyldiacylglycerol synthase (n-C18_3) | UDPgalactose + 1,2-Diacyl-3-beta-D-galactosyl-sn-glycerol (n-C18_3) => UDP + Digalactosyl-diacylglycerol(n-C18_3) | cytosol | - | - | -